A KEGG organism pathway
Organism: Leisingera sp. NJS201 (Prokaryotes > Bacteria > Alphaproteobacteria > Leisingera)
Derived from the reference map by orthology, which does not show that the pathway is active here.

[Reaction sequence 1 (genes listed for only part of it)]
Step 1: Sulfur-carrier protein => Adenylyl-[sulfur-carrier protein]. Reaction R07459. No gene is listed for this step.
Step 2: Adenylyl-[sulfur-carrier protein] => Thiocarboxy-[sulfur-carrier protein]. Reaction R07461. No gene is listed for this step.
Step 3: New starting compound: Glycine => Iminoglycine. Glycine + Oxygen <=> Iminoglycine + Hydrogen peroxide (R07463, EC 1.4.3.19). Catalysed by glycine oxidase: ETW23_06155.
Step 4: 1-Deoxy-D-xylulose 5-phosphate + Iminoglycine + Thiocarboxy-[sulfur-carrier protein] => 2-[(2R,5Z)-2-Carboxy-4-methylthiazol-5(2H)-ylidene]ethyl phosphate. 1-Deoxy-D-xylulose 5-phosphate + Iminoglycine + Thiocarboxy-[sulfur-carrier protein] <=> 2-[(2R,5Z)-2-Carboxy-4-methylthiazol-5(2H)-ylidene]ethyl phosphate + Sulfur-carrier protein + 2 H2O (R10247, EC 2.8.1.10). Catalysed by thiazole synthase: ETW23_06145.
Step 5: 2-[(2R,5Z)-2-Carboxy-4-methylthiazol-5(2H)-ylidene]ethyl phosphate => 2-(2-Carboxy-4-methylthiazol-5-yl)ethyl phosphate. Reaction R09977. No gene is listed for this step.
Step 6: New starting compound: Aminoimidazole ribotide => 4-Amino-2-methyl-5-(phosphooxymethyl)pyrimidine. Aminoimidazole ribotide + S-Adenosyl-L-methionine <=> 4-Amino-2-methyl-5-(phosphooxymethyl)pyrimidine + 5'-Deoxyadenosine + L-Methionine + Formate + CO (R03472, EC 4.1.99.17). Catalysed by phosphomethylpyrimidine synthase: thiC (ETW23_06160).
Step 7: 4-Amino-2-methyl-5-(phosphooxymethyl)pyrimidine => 4-Amino-5-hydroxymethyl-2-methylpyrimidine diphosphate. ATP + 4-Amino-2-methyl-5-(phosphooxymethyl)pyrimidine <=> ADP + 4-Amino-5-hydroxymethyl-2-methylpyrimidine diphosphate (R04509, EC 2.7.4.7). Catalysed by hydroxymethylpyrimidine/phosphomethylpyrimidine kinase: ETW23_06130.
Step 8: 4-Amino-5-hydroxymethyl-2-methylpyrimidine diphosphate + 2-(2-Carboxy-4-methylthiazol-5-yl)ethyl phosphate => Thiamin monophosphate. 4-Amino-5-hydroxymethyl-2-methylpyrimidine diphosphate + 2-(2-Carboxy-4-methylthiazol-5-yl)ethyl phosphate <=> Thiamin monophosphate + Diphosphate + CO2 (R10712, EC 2.5.1.3). Catalysed by thiamine-phosphate pyrophosphorylase: ETW23_06140.
Step 9: Thiamin monophosphate => Thiamin diphosphate. Reaction R00617. No gene is listed for this step.

[Reaction sequence 2 (genes listed for only part of it)]
Step 1: 5-(2-Hydroxyethyl)-4-methylthiazole => 4-Methyl-5-(2-phosphooxyethyl)thiazole. Reaction R04448. No gene is listed for this step.
Step 2: New starting compound: 4-Amino-5-hydroxymethyl-2-methylpyrimidine => 4-Amino-2-methyl-5-(phosphooxymethyl)pyrimidine. ATP + 4-Amino-5-hydroxymethyl-2-methylpyrimidine <=> ADP + 4-Amino-2-methyl-5-(phosphooxymethyl)pyrimidine (R03471, EC 2.7.1.49). Catalysed by hydroxymethylpyrimidine/phosphomethylpyrimidine kinase: ETW23_06130.
Step 3: 4-Amino-2-methyl-5-(phosphooxymethyl)pyrimidine => 4-Amino-5-hydroxymethyl-2-methylpyrimidine diphosphate. Reaction R04509 (ETW23_06130), as in step 7 of reaction sequence 1.
Step 4: 4-Amino-5-hydroxymethyl-2-methylpyrimidine diphosphate + 4-Methyl-5-(2-phosphooxyethyl)thiazole => Thiamin monophosphate. 4-Amino-5-hydroxymethyl-2-methylpyrimidine diphosphate + 4-Methyl-5-(2-phosphooxyethyl)thiazole <=> Diphosphate + Thiamin monophosphate (R03223, EC 2.5.1.3). Catalysed by thiamine-phosphate pyrophosphorylase: ETW23_06140.

[Further reactions]
- Thiamin monophosphate => Thiamine. Thiamin monophosphate + H2O <=> Thiamine + Orthophosphate (R02135, EC 3.1.3.100). Catalysed by ribosome biogenesis GTPase / thiamine phosphate phosphatase: rsgA (ETW23_07355).
- Thiamine => Thiamin diphosphate. ATP + Thiamine <=> AMP + Thiamin diphosphate (R00619, EC 2.7.6.2). Catalysed by thiamine pyrophosphokinase: ETW23_13030.
- Thiamin diphosphate => Thiamin monophosphate. Thiamin diphosphate + H2O <=> Thiamin monophosphate + Orthophosphate (R00615, EC 3.6.1.-). Catalysed by ribosome biogenesis GTPase / thiamine phosphate phosphatase: rsgA.
- Thiamin diphosphate => Thiamin triphosphate. Thiamin diphosphate + ADP <=> Thiamin triphosphate + AMP (R11319, EC 2.7.4.3). Catalysed by adenylate kinase: ETW23_08655, ETW23_17680.
- Thiamine => Thiamin monophosphate. ATP + Thiamine <=> ADP + Thiamin monophosphate (R02134, EC 2.7.1.89). Catalysed by thiamine kinase: ETW23_19560.
- [Enzyme]-cysteine + L-Cysteine => [Enzyme]-S-sulfanylcysteine. [Enzyme]-cysteine + L-Cysteine <=> [Enzyme]-S-sulfanylcysteine + L-Alanine (R07460, EC 2.8.1.7). Catalysed by cysteine desulfurase: ETW23_09375.

This pathway is Thiamine metabolism - Leisingera sp. NJS201.
KEGG pathway lev00730
Class: Metabolism > Metabolism of cofactors and vitamins
